One subsystem of AGORA2 Escherichia coli KTE58, a genome-scale metabolic model of Escherichia coli KTE58, version 2.01: 22 reactions and 24 genes.

- Acetyl-CoA + Butanoyl-CoA ⇌ 3-Oxohexanoyl-CoA + CoA in the cytosol. acetyl-CoA C-acyltransferase (butanoyl-CoA) (r) (EC 2.3.1.16), encoded by (A1SO_RS01375 or WP_000438747.1 or WP_000531977.1 or A1SO_RS09585) or (A1SO_RS10140 or A1SO_RS01375 or WP_000786536.1 or WP_000656017.1 or A1SO_RS07050 or A1SO_RS09585).
- Acetyl-CoA + Hexanoyl-CoA (n-C6:0CoA) ⇌ 3-Oxooctanoyl-CoA + CoA in the cytosol. acetyl-CoA C-acyltransferase (hexanoyl-CoA) (r) (EC 2.3.1.16), encoded by A1SO_RS09585 or WP_000438747.1 or WP_000531977.1 or A1SO_RS01375.
- Acetyl-CoA + Octanoyl-CoA (n-C8:0CoA) ⇌ 3-Oxodecanoyl-CoA + CoA in the cytosol. acetyl-CoA C-acyltransferase (octanoyl-CoA) (r) (EC 2.3.1.16), encoded by A1SO_RS09585 or WP_000531977.1 or WP_000438747.1 or A1SO_RS01375.
- Acetyl-CoA + Decanoyl-CoA (n-C10:0CoA) ⇌ 3-Oxododecanoyl-CoA + CoA in the cytosol. acetyl-CoA C-acyltransferase (decanoyl-CoA) (r) (EC 2.3.1.16), encoded by A1SO_RS01375 or WP_000438747.1 or WP_000531977.1 or A1SO_RS09585.
- Acetyl-CoA + Dodecanoyl-CoA (n-C12:0CoA) ⇌ 3-Oxotetradecanoyl-CoA + CoA in the cytosol. acetyl-CoA C-acyltransferase (dodecanoyl-CoA) (r) (EC 2.3.1.16), encoded by A1SO_RS09585 or A1SO_RS01375 or WP_000531977.1 or WP_000438747.1.
- Acetyl-CoA + Tetradecanoyl-CoA (n-C14:0CoA) ⇌ 3-oxopalmitoyl-CoA(4-) + CoA in the cytosol. acetyl-CoA C-acyltransferase (tetradecanoyl-CoA) (r) (EC 2.3.1.16), encoded by A1SO_RS09585 or WP_000438747.1 or WP_000531977.1 or A1SO_RS01375.
- H2O + O-Acylcarnitine ⇌ R total + L-Carnitine + H+ in the cytosol. O-Acylcarnitine acylhydrolase, encoded by A1SO_RS17620 or WP_000815414.1.
- L-Carnitine + crotonobetainyl-CoA ⇌ L-Carnitinyl-CoA + crotonobetaine in the cytosol. crotonobetainyl-CoA: carnitine CoA transferase (EC 2.8.3.21), encoded by A1SO_RS20810.
- gamma-butyrobetainyl-CoA + NAD+ ⇌ crotonobetainyl-CoA + H+ + NADH in the cytosol. Butyrobetainyl-CoA conversion to crotonobetainyl-CoA, no gene assigned.
- cis,cis-11,14-eicosadienoyl-CoA + H2O → CoA + Cis,Cis-11,14-Eicosadienoic Acid + H+ in the cytosol. Acylcoa Hydrolase, Cis, Cis-11, 14-Eicosadienoyl Coenzyme A, encoded by A1SO_RS19335 or A1SO_RS10490.
- (13Z,16Z)-Docosadi-13,16-enoyl-CoA + H2O ⇌ CoA + 13,16-Docosadienoic acid + 2 H+ in the cytosol. (13Z,16Z)-Docosadi-13,16-enoyl-CoA hydrolase, encoded by A1SO_RS19335 or A1SO_RS10490.
- H2O + Octanoyl-ACP (n-C8:0ACP) → acyl carrier protein + H+ + octanoate (n-C8:0) in the cytosol. fatty-acyl-ACP hydrolase (EC 3.1.2.21), encoded by A1SO_RS10490 or A1SO_RS19335.
- acyl carrier protein + Acetyl-CoA ⇌ Acetyl-ACP + CoA in the cytosol. Acetyl Coenzyme A Acp Transacylase (EC 2.3.1.38), encoded by A1SO_RS16005 and A1SO_RS16025.
- Decanoyl-ACP (n-C10:0ACP) + H2O ⇌ acyl carrier protein + caprate + H+ in the cytosol. fatty-acyl-ACP hydrolase, encoded by A1SO_RS19335 or A1SO_RS10490.
- acyl carrier protein + Malonyl-CoA ⇌ CoA + Malonyl-[acyl-carrier protein] in the cytosol. Malonyl Coenzyme A-Acp Transacylase (EC 2.3.1.85), encoded by A1SO_RS16020 or A1SO_RS11475.
- (S)-3-Hydroxyacyl-CoA + NAD+ ⇌ 3-Oxoacyl-CoA + H+ + NADH in the cytosol. (3S)-3-Hydroxyacyl-CoA:NAD+ oxidoreductase, encoded by A1SO_RS01370 or A1SO_RS09590.
- 3-Hydroxybutanoyl-CoA + NADP+ ⇌ Acetoacetyl-CoA + 2 H+ + NADPH in the cytosol. (S)-3-Hydroxybutanoyl-CoA:NADP+ oxidoreductase, encoded by WP_000982270.1.
- clupanodonyl CoA + H2O → clupanodonic acid + CoA + H+ in the cytosol. Palmitoyl Coenzyme A Hydrolase (EC 3.1.2.2), encoded by A1SO_RS10490 or A1SO_RS19335.
- 11Z,14Z,17Z-Eicosatrienoyl Coenzyme A + H2O → 11,14,17-Eicosatrienoic acid + CoA + H+ in the cytosol. Palmitoyl Coenzyme A Hydrolase (EC 3.1.2.2), encoded by A1SO_RS10490 or A1SO_RS19335.
- adrenyl coenzyme A + H2O → adrenic acid + CoA + H+ in the cytosol. Palmitoyl Coenzyme A Hydrolase (EC 3.1.2.2), encoded by A1SO_RS10490 or A1SO_RS19335.
- O2 + Palmitoyl-CoA (n-C16:0CoA) + All-trans-Retinol → Retinyl Palmitate + CoA + H2O in the cytosol. Palmitoyl-CoA:retinol O-acyltransferase, encoded by A1SO_RS09800 or WP_000584522.1 or WP_000086709.1.
- H2O + leukotriene C4(2-) ⇌ L-glutamate + Leukotriene D4 in the cytosol. (5-Glutamyl)-Peptide:Amino-Acid 5-Glutamyltransferase Arachidonic Acid Metabolism (EC 3.4.19.14), encoded by WP_000513798.1.

Subsystem: Fatty acid oxidation